Pathway: Methane metabolism - Capnocytophaga sp. FDAARGOS_737
KEGG pathway capf00680
Organism: Capnocytophaga sp. FDAARGOS_737 (Prokaryotes > Bacteria > Bacteroidota > Capnocytophaga)
Projected from a reference pathway through KEGG orthologs, so not all of it need apply to this organism.
Only part of this genome's gene assignments is listed here.
Class: Metabolism > Energy metabolism

Serine biosynthesis, glycerate-3P => serine (module M00020, partly present)
1) 3-Phospho-D-glycerate => 3-Phosphonooxypyruvate. 3-Phospho-D-glycerate + NAD+ <=> 3-Phosphonooxypyruvate + NADH + H+ (R01513, EC 1.1.1.95). Catalysed by D-3-phosphoglycerate dehydrogenase / 2-oxoglutarate reductase: FOC45_04740, FOC45_08160.
2) 3-Phosphonooxypyruvate => O-Phospho-L-serine. O-Phospho-L-serine + 2-Oxoglutarate <=> 3-Phosphonooxypyruvate + L-Glutamate (R04173, EC 2.6.1.52). Catalysed by phosphoserine aminotransferase: serC (FOC45_03100).
3) O-Phospho-L-serine => L-Serine. Reaction R00582.

Formaldehyde assimilation, xylulose monophosphate pathway (module M00344, partly present)
1) Formaldehyde => Glycerone. Reaction R01440.
2) Glycerone => Glycerone phosphate. Reaction R01011.
3) Glycerone phosphate <=> D-Fructose 1,6-bisphosphate. D-Fructose 1,6-bisphosphate <=> Glycerone phosphate + D-Glyceraldehyde 3-phosphate (R01068, EC 4.1.2.13). Catalysed by fructose-bisphosphate aldolase, class I: FOC45_00615; fructose-bisphosphate aldolase, class II: fbaA (FOC45_06130).
4) D-Fructose 1,6-bisphosphate => D-Fructose 6-phosphate. D-Fructose 1,6-bisphosphate + H2O <=> D-Fructose 6-phosphate + Orthophosphate (R00762, EC 3.1.3.11). Catalysed by fructose-1,6-bisphosphatase I: FOC45_10925.

Further reactions
Glycine => L-Serine. 5,10-Methylenetetrahydrofolate + Glycine + H2O <=> Tetrahydrofolate + L-Serine (R00945, EC 2.1.2.1). Catalysed by glycine hydroxymethyltransferase: FOC45_08295.
Hydroxypyruvate => D-Glycerate. D-Glycerate + NAD+ <=> Hydroxypyruvate + NADH + H+ (R01388, EC 1.1.1.29). Catalysed by glycerate dehydrogenase: FOC45_03095.
2-Phospho-D-glycerate <=> Phosphoenolpyruvate. 2-Phospho-D-glycerate <=> Phosphoenolpyruvate + H2O (R00658, EC 4.2.1.11). Catalysed by enolase 1/2/3: FOC45_02190.
Oxaloacetate => (S)-Malate. (S)-Malate + NAD+ <=> Oxaloacetate + NADH + H+ (R00342, EC 1.1.1.37). Catalysed by malate dehydrogenase: FOC45_07995.
Coenzyme M 7-mercaptoheptanoylthreonine-phosphate heterodisulfide => Coenzyme B + Coenzyme M. Coenzyme M 7-mercaptoheptanoylthreonine-phosphate heterodisulfide + Dihydromethanophenazine <=> Coenzyme B + Coenzyme M + Methanophenazine (R04540, EC 1.8.98.1). Catalysed by heterodisulfide reductase subunit D: FOC45_10365.
Acetate <=> Acetyl phosphate. ATP + Acetate <=> ADP + Acetyl phosphate (R00315, EC 2.7.2.1). Catalysed by acetate kinase: FOC45_06140.
Acetyl phosphate <=> Acetyl-CoA. Acetyl-CoA + Orthophosphate <=> CoA + Acetyl phosphate (R00230, EC 2.3.1.8). Catalysed by phosphate acetyltransferase: FOC45_06135.
(2R)-3-Sulfolactate => 3-Sulfopyruvate. (2R)-3-Sulfolactate + NAD+ <=> 3-Sulfopyruvate + NADH + H+ (R07136, EC 1.1.1.37). Catalysed by malate dehydrogenase: FOC45_07995.
D-Fructose 6-phosphate => D-Fructose 1,6-bisphosphate. ATP + D-Fructose 6-phosphate <=> ADP + D-Fructose 1,6-bisphosphate (R00756, EC 2.7.1.11). Catalysed by 6-phosphofructokinase 1: pfkA (FOC45_08250).
L-Serine => 5,10-Methylenetetrahydromethanopterin. L-Serine + 5,6,7,8-Tetrahydromethanopterin <=> 5,10-Methylenetetrahydromethanopterin + Glycine + H2O (R09099, EC 2.1.2.1). Catalysed by glycine hydroxymethyltransferase: FOC45_08295.
2-Phospho-D-glycerate <=> 3-Phospho-D-glycerate (R01518, EC 5.4.2.11). Catalysed by 2,3-bisphosphoglycerate-dependent phosphoglycerate mutase: gpmA (FOC45_06285).
